Pathway: Arginine biosynthesis - Blattabacterium sp. (Blatta orientalis)
KEGG pathway bbq00220
Organism: Blattabacterium sp. (Blatta orientalis) (Prokaryotes > Bacteria > Bacteroidota > Blattabacterium)
Projected from a reference pathway through KEGG orthologs, so not all of it need apply to this organism.
Class: Metabolism > Amino acid metabolism

Arginine biosynthesis, glutamate => acetylcitrulline => arginine (module M00845, partly present)
1. L-Glutamate => N-Acetyl-L-glutamate. Reaction R00259. No gene is listed for this step.
2. N-Acetyl-L-glutamate => N-Acetyl-L-glutamate 5-phosphate. ATP + N-Acetyl-L-glutamate <=> ADP + N-Acetyl-L-glutamate 5-phosphate (R02649, EC 2.7.2.8). Catalysed by acetylglutamate kinase: BLBBOR_318.
3. N-Acetyl-L-glutamate 5-phosphate => N-Acetyl-L-glutamate 5-semialdehyde. N-Acetyl-L-glutamate 5-semialdehyde + Orthophosphate + NADP+ <=> N-Acetyl-L-glutamate 5-phosphate + NADPH + H+ (R03443, EC 1.2.1.38). Catalysed by N-acetyl-gamma-glutamyl-phosphate reductase: BLBBOR_313.
4. N-Acetyl-L-glutamate 5-semialdehyde => N-Acetylornithine. N-Acetylornithine + 2-Oxoglutarate <=> N-Acetyl-L-glutamate 5-semialdehyde + L-Glutamate (R02283, EC 2.6.1.11). Catalysed by acetylornithine/N-succinyldiaminopimelate aminotransferase: BLBBOR_314, BLBBOR_005.
5. N-Acetylornithine + Carbamoyl phosphate => N-Acetyl-L-citrulline. Reaction R07245. No gene is listed for this step.
6. N-Acetyl-L-citrulline => L-Citrulline. N-Acetyl-L-citrulline + H2O <=> Acetate + L-Citrulline (R09107, EC 3.5.1.16). Catalysed by acetylornithine deacetylase: BLBBOR_319.
7. L-Citrulline + L-Aspartate => N-(L-Arginino)succinate. ATP + L-Citrulline + L-Aspartate <=> AMP + Diphosphate + N-(L-Arginino)succinate (R01954, EC 6.3.4.5). Catalysed by argininosuccinate synthase: BLBBOR_312.
8. N-(L-Arginino)succinate => L-Arginine + Fumarate. N-(L-Arginino)succinate <=> Fumarate + L-Arginine (R01086, EC 4.3.2.1). Catalysed by argininosuccinate lyase: BLBBOR_363.

Further reactions
  L-Glutamine => Carbamoyl phosphate. 2 ATP + L-Glutamine + HCO3- + H2O <=> 2 ADP + Orthophosphate + L-Glutamate + Carbamoyl phosphate (R00575, EC 6.3.5.5). Catalysed by carbamoyl-phosphate synthase large subunit: BLBBOR_316; carbamoyl-phosphate synthase small subunit: BLBBOR_315.
  N-Acetylornithine => L-Ornithine. N-Acetylornithine + H2O <=> Acetate + L-Ornithine (R00669, EC 3.5.1.16). Catalysed by acetylornithine deacetylase: BLBBOR_319.
  L-Glutamate <=> Ammonia. L-Glutamate + NAD+ + H2O <=> 2-Oxoglutarate + Ammonia + NADH + H+ (R00243, EC 1.4.1.3). Catalysed by glutamate dehydrogenase (NAD(P)+): BLBBOR_123.
  L-Glutamate <=> Ammonia. L-Glutamate + NADP+ + H2O <=> 2-Oxoglutarate + Ammonia + NADPH + H+ (R00248, EC 1.4.1.3). Catalysed by glutamate dehydrogenase (NAD(P)+): BLBBOR_123.
  L-Glutamine => Ammonia. L-Glutamine + H2O <=> L-Glutamate + Ammonia (R00256, EC 6.3.5.5). Catalysed by carbamoyl-phosphate synthase large subunit: BLBBOR_316; carbamoyl-phosphate synthase small subunit: BLBBOR_315.
  Urea => Ammonia + HCO3-. Urea + 2 H2O <=> HCO3- + 2 Ammonia (R13420, EC 3.5.1.5). Catalysed by urease subunit alpha: BLBBOR_500; urease subunit gamma/beta: BLBBOR_499.
  2-Oxoglutarate => L-Glutamate. L-Aspartate + 2-Oxoglutarate <=> Oxaloacetate + L-Glutamate (R00355, EC 2.6.1.1). Catalysed by aspartate aminotransferase: BLBBOR_354.
